# Microbial metabolism in diverse environments - Dyella sp. M7H15-1 (part 1 of 2)
KEGG pathway dye01120
Organism: Dyella sp. M7H15-1 (Prokaryotes > Bacteria > other Gammaproteobacteria > Dyella)
Derived from the reference map by orthology, which does not show that the pathway is active here.
Class: Pathway map

[Pentose phosphate pathway (Pentose phosphate cycle) (module M00004, complete in this genome)]
(1) beta-D-Glucose 6-phosphate <=> D-Glucono-1,5-lactone 6-phosphate. beta-D-Glucose 6-phosphate + NADP+ <=> D-Glucono-1,5-lactone 6-phosphate + NADPH + H+ (R02736, EC 1.1.1.363, 1.1.1.49). Catalysed by glucose-6-phosphate 1-dehydrogenase: zwf (EO087_10700), zwf (EO087_11280). Alternatively: beta-D-Glucose 6-phosphate + NAD+ <=> D-Glucono-1,5-lactone 6-phosphate + NADH + H+ (R10907, EC 1.1.1.363). Catalysed by glucose-6-phosphate 1-dehydrogenase: zwf.
(2) D-Glucono-1,5-lactone 6-phosphate <=> 6-Phospho-D-gluconate. D-Glucono-1,5-lactone 6-phosphate + H2O <=> 6-Phospho-D-gluconate (R02035, EC 3.1.1.31). Catalysed by 6-phosphogluconolactonase: pgl (EO087_10695).
(3) 6-Phospho-D-gluconate <=> D-Ribulose 5-phosphate. 6-Phospho-D-gluconate + NADP+ <=> D-Ribulose 5-phosphate + CO2 + NADPH + H+ (R01528, EC 1.1.1.44). Catalysed by 6-phosphogluconate dehydrogenase: gnd (EO087_11275). Alternatively: 6-Phospho-D-gluconate + NAD+ <=> D-Ribulose 5-phosphate + CO2 + NADH + H+ (R10221, EC 1.1.1.343). Catalysed by 6-phosphogluconate dehydrogenase: gnd.
(4) D-Ribulose 5-phosphate <=> D-Xylulose 5-phosphate (R01529, EC 5.1.3.1). Catalysed by ribulose-phosphate 3-epimerase: EO087_06375.
(5) From the product of step 3: D-Ribulose 5-phosphate <=> D-Ribose 5-phosphate. D-Ribose 5-phosphate <=> D-Ribulose 5-phosphate (R01056, EC 5.3.1.6). Catalysed by ribose 5-phosphate isomerase A: rpiA (EO087_10510).
(6) D-Ribose 5-phosphate + D-Xylulose 5-phosphate <=> Sedoheptulose 7-phosphate + D-Glyceraldehyde 3-phosphate. Sedoheptulose 7-phosphate + D-Glyceraldehyde 3-phosphate <=> D-Ribose 5-phosphate + D-Xylulose 5-phosphate (R01641, EC 2.2.1.1). Catalysed by transketolase: tkt (EO087_06405).
(7) Sedoheptulose 7-phosphate + D-Glyceraldehyde 3-phosphate <=> D-Erythrose 4-phosphate + D-Fructose 6-phosphate (R08575, EC 2.2.1.2). Catalysed by transaldolase: tal (EO087_11265).
(8) D-Erythrose 4-phosphate + D-Xylulose 5-phosphate <=> D-Fructose 6-phosphate + D-Glyceraldehyde 3-phosphate. D-Fructose 6-phosphate + D-Glyceraldehyde 3-phosphate <=> D-Erythrose 4-phosphate + D-Xylulose 5-phosphate (R01067, EC 2.2.1.1). Catalysed by transketolase: tkt.
(9) D-Fructose 6-phosphate <=> alpha-D-Glucose 6-phosphate. alpha-D-Glucose 6-phosphate <=> D-Fructose 6-phosphate (R13199, EC 5.3.1.9). Catalysed by glucose-6-phosphate isomerase: EO087_11270.
(10) alpha-D-Glucose 6-phosphate <=> beta-D-Glucose 6-phosphate (R02739, EC 5.3.1.9). Catalysed by glucose-6-phosphate isomerase: EO087_11270.

[Methylcitrate cycle (module M00982, complete in this genome)]
(1) Oxaloacetate + Propanoyl-CoA <=> 2-Methylcitrate. 2-Methylcitrate + CoA <=> Propanoyl-CoA + Oxaloacetate + H2O (R00931, EC 2.3.3.5). Catalysed by 2-methylcitrate synthase: EO087_01385.
(2) 2-Methylcitrate <=> 2-Methyl-trans-aconitate. Reaction R11263. No gene is listed for this step.
(3) 2-Methyl-trans-aconitate <=> (Z)-But-2-ene-1,2,3-tricarboxylate. Reaction R11264. No gene is listed for this step.
- Alternative to steps 2-3: 2-Methylcitrate <=> (Z)-But-2-ene-1,2,3-tricarboxylate. 2-Methylcitrate <=> (Z)-But-2-ene-1,2,3-tricarboxylate + H2O (R04424, EC 4.2.1.79). Catalysed by 2-methylcitrate dehydratase: EO087_01415.
(4) (Z)-But-2-ene-1,2,3-tricarboxylate <=> (2S,3R)-3-Hydroxybutane-1,2,3-tricarboxylate. (2S,3R)-3-Hydroxybutane-1,2,3-tricarboxylate <=> (Z)-But-2-ene-1,2,3-tricarboxylate + H2O (R04425, EC 4.2.1.99). Catalysed by aconitate hydratase 2 / 2-methylisocitrate dehydratase: EO087_06025; aconitate hydratase A / 2-methylisocitrate dehydratase: acnA (EO087_06030).
(5) (2S,3R)-3-Hydroxybutane-1,2,3-tricarboxylate <=> Succinate. (2S,3R)-3-Hydroxybutane-1,2,3-tricarboxylate <=> Pyruvate + Succinate (R00409, EC 4.1.3.30). Catalysed by methylisocitrate lyase: prpB (EO087_01380).
(6) Succinate <=> Fumarate. Quinone + Succinate <=> Hydroquinone + Fumarate (R02164, EC 1.3.5.1). Catalysed by succinate dehydrogenase flavoprotein subunit: EO087_07890; succinate dehydrogenase iron-sulfur subunit: EO087_07885; succinate dehydrogenase cytochrome b subunit: sdhC (EO087_07900); succinate dehydrogenase membrane anchor subunit: sdhD (EO087_07895).
(7) Fumarate <=> (S)-Malate. (S)-Malate <=> Fumarate + H2O (R01082, EC 4.2.1.2). Catalysed by fumarate hydratase, class I: EO087_15580; fumarate hydratase, class II: EO087_06785.
(8) (S)-Malate <=> Oxaloacetate. (S)-Malate + NAD+ <=> Oxaloacetate + NADH + H+ (R00342, EC 1.1.1.37). Catalysed by malate dehydrogenase: EO087_04975.

[Entner-Doudoroff pathway, glucose-6P => glyceraldehyde-3P + pyruvate (module M00008, complete in this genome)]
(1) beta-D-Glucose 6-phosphate <=> D-Glucono-1,5-lactone 6-phosphate. Reaction R02736 (zwf), as in step 1 of module M00004.
(2) D-Glucono-1,5-lactone 6-phosphate <=> 6-Phospho-D-gluconate. Reaction R02035 (pgl), as in step 2 of module M00004.
(3) 6-Phospho-D-gluconate <=> 2-Dehydro-3-deoxy-6-phospho-D-gluconate. 6-Phospho-D-gluconate <=> 2-Dehydro-3-deoxy-6-phospho-D-gluconate + H2O (R02036, EC 4.2.1.12). Catalysed by phosphogluconate dehydratase: EO087_10690.
(4) 2-Dehydro-3-deoxy-6-phospho-D-gluconate <=> D-Glyceraldehyde 3-phosphate + Pyruvate (R05605, EC 4.1.2.14). Catalysed by 2-dehydro-3-deoxyphosphogluconate aldolase / (4S)-4-hydroxy-2-oxoglutarate aldolase: eda (EO087_10685).

[Reductive pentose phosphate cycle (Calvin cycle) (module M00165, partly present)]
(1) CO2 + D-Ribulose 1,5-bisphosphate <=> 3-Phospho-D-glycerate. Reaction R00024. No gene is listed for this step.
(2) 3-Phospho-D-glycerate <=> 3-Phospho-D-glyceroyl phosphate. ATP + 3-Phospho-D-glycerate <=> ADP + 3-Phospho-D-glyceroyl phosphate (R01512, EC 2.7.2.3). Catalysed by phosphoglycerate kinase: EO087_08585.
(3) 3-Phospho-D-glyceroyl phosphate <=> D-Glyceraldehyde 3-phosphate. D-Glyceraldehyde 3-phosphate + Orthophosphate + NAD+ <=> 3-Phospho-D-glyceroyl phosphate + NADH + H+ (R01061, EC 1.2.1.12). Catalysed by glyceraldehyde 3-phosphate dehydrogenase (phosphorylating): gap (EO087_06430).
(4) D-Glyceraldehyde 3-phosphate <=> Glycerone phosphate. Reaction R01015. No gene is listed for this step.
(5) D-Glyceraldehyde 3-phosphate + Glycerone phosphate <=> D-Fructose 1,6-bisphosphate. D-Fructose 1,6-bisphosphate <=> Glycerone phosphate + D-Glyceraldehyde 3-phosphate (R01068, EC 4.1.2.13). Catalysed by fructose-bisphosphate aldolase, class I: EO087_06410.
(6) D-Fructose 1,6-bisphosphate <=> D-Fructose 6-phosphate. D-Fructose 1,6-bisphosphate + H2O <=> D-Fructose 6-phosphate + Orthophosphate (R00762, EC 3.1.3.11). Catalysed by fructose-1,6-bisphosphatase I: EO087_11880.
(7) D-Fructose 6-phosphate + D-Glyceraldehyde 3-phosphate <=> D-Erythrose 4-phosphate + D-Xylulose 5-phosphate. Reaction R01067 (tkt), as in step 8 of module M00004.
(8) D-Erythrose 4-phosphate + Glycerone phosphate <=> Sedoheptulose 1,7-bisphosphate. Sedoheptulose 1,7-bisphosphate <=> Glycerone phosphate + D-Erythrose 4-phosphate (R01829, EC 4.1.2.13). Catalysed by fructose-bisphosphate aldolase, class I: EO087_06410.
(9) From the product of step 7: D-Erythrose 4-phosphate + D-Fructose 6-phosphate <=> Sedoheptulose 7-phosphate + D-Glyceraldehyde 3-phosphate. Reaction R08575 (tal), as in step 7 of module M00004.
(10) From the product of step 8: Sedoheptulose 1,7-bisphosphate <=> Sedoheptulose 7-phosphate. Reaction R01845. No gene is listed for this step.
(11) Sedoheptulose 7-phosphate + D-Glyceraldehyde 3-phosphate <=> D-Ribose 5-phosphate + D-Xylulose 5-phosphate. Reaction R01641 (tkt), as in step 6 of module M00004.
(12) D-Ribose 5-phosphate <=> D-Ribulose 5-phosphate. Reaction R01056 (rpiA), as in step 5 of module M00004.
(13) From the product of step 11: D-Xylulose 5-phosphate <=> D-Ribulose 5-phosphate. Reaction R01529 (EO087_06375), as in step 4 of module M00004.
(14) D-Ribulose 5-phosphate <=> D-Ribulose 1,5-bisphosphate. Reaction R01523. No gene is listed for this step.

[Reductive citrate cycle (Arnon-Buchanan cycle) (module M00173, partly present)]
(1) Acetyl-CoA <=> Pyruvate. Reaction R01196 or R10866. No gene is listed for this step.
(2) Pyruvate <=> Phosphoenolpyruvate. ATP + Pyruvate + H2O <=> AMP + Phosphoenolpyruvate + Orthophosphate (R00199, EC 2.7.9.2). Catalysed by pyruvate, water dikinase: EO087_06615.
(3) Phosphoenolpyruvate <=> Oxaloacetate. Orthophosphate + Oxaloacetate <=> H2O + Phosphoenolpyruvate + CO2 (R00345, EC 4.1.1.31). Catalysed by phosphoenolpyruvate carboxylase: EO087_13730.
(4) Oxaloacetate <=> (S)-Malate. Reaction R00342 (EO087_04975), as in step 8 of module M00982.
(5) (S)-Malate <=> Fumarate. Reaction R01082 (EO087_15580, EO087_06785), as in step 7 of module M00982.
(6) Fumarate <=> Succinate. Reaction R02164 (EO087_07890, EO087_07885, sdhC, sdhD), as in step 6 of module M00982.
(7) Succinate <=> Succinyl-CoA. ATP + Succinate + CoA <=> ADP + Orthophosphate + Succinyl-CoA (R00405, EC 6.2.1.5). Catalysed by succinyl-CoA synthetase alpha subunit: sucD (EO087_10160); succinyl-CoA synthetase beta subunit: EO087_10165.
(8) Succinyl-CoA <=> 2-Oxoglutarate. Reaction R01197. No gene is listed for this step.
(9) 2-Oxoglutarate <=> Isocitrate. Isocitrate + NADP+ <=> 2-Oxoglutarate + CO2 + NADPH + H+ (R00267, EC 1.1.1.42). Catalysed by isocitrate dehydrogenase: EO087_11120.
(10) Isocitrate <=> cis-Aconitate. Isocitrate <=> cis-Aconitate + H2O (R01900, EC 4.2.1.3). Catalysed by aconitate hydratase 2 / 2-methylisocitrate dehydratase: EO087_06025; aconitate hydratase A / 2-methylisocitrate dehydratase: acnA.
(11) cis-Aconitate <=> Citrate. Citrate <=> cis-Aconitate + H2O (R01325, EC 4.2.1.3). Catalysed by aconitate hydratase 2 / 2-methylisocitrate dehydratase: EO087_06025; aconitate hydratase A / 2-methylisocitrate dehydratase: acnA.
(12) Citrate <=> (3S)-Citryl-CoA. Reaction R01322. No gene is listed for this step.
(13) (3S)-Citryl-CoA <=> Oxaloacetate + Acetyl-CoA. Reaction R00354. No gene is listed for this step.

[Further reactions]
- Acetyl-CoA <=> Malonyl-CoA. ATP + Acetyl-CoA + HCO3- <=> ADP + Orthophosphate + Malonyl-CoA (R00742, EC 6.4.1.2). Catalysed by acetyl-CoA carboxylase, biotin carboxylase subunit: accC (EO087_09410); acetyl-CoA carboxylase carboxyl transferase subunit alpha: EO087_05655; acetyl-CoA carboxylase carboxyl transferase subunit beta: EO087_05230; acetyl-CoA carboxylase biotin carboxyl carrier protein: EO087_09400.
- 3-Hydroxypropionyl-CoA <=> Propenoyl-CoA. 3-Hydroxypropionyl-CoA <=> Propenoyl-CoA + H2O (R03045, EC 4.2.1.17). Catalysed by 3-hydroxyacyl-CoA dehydrogenase / enoyl-CoA hydratase / 3-hydroxybutyryl-CoA epimerase: EO087_14565.
- Propenoyl-CoA <=> Propanoyl-CoA. Propanoyl-CoA + NADP+ <=> Propenoyl-CoA + NADPH + H+ (R00919, EC 1.3.1.-). Catalysed by acrylyl-CoA reductase (NADPH): EO087_07475.
- Crotonoyl-CoA <=> (S)-3-Hydroxybutanoyl-CoA. (S)-3-Hydroxybutanoyl-CoA <=> Crotonoyl-CoA + H2O (R03026, EC 4.2.1.17). Catalysed by 3-hydroxyacyl-CoA dehydrogenase / enoyl-CoA hydratase / 3-hydroxybutyryl-CoA epimerase: EO087_14565.
- (S)-3-Hydroxybutanoyl-CoA <=> Acetoacetyl-CoA. (S)-3-Hydroxybutanoyl-CoA + NAD+ <=> Acetoacetyl-CoA + NADH + H+ (R01975, EC 1.1.1.35). Catalysed by 3-hydroxyacyl-CoA dehydrogenase / enoyl-CoA hydratase / 3-hydroxybutyryl-CoA epimerase: EO087_14565; 3-hydroxyacyl-CoA dehydrogenase: EO087_00905.
- Acetoacetyl-CoA <=> Acetyl-CoA. 2 Acetyl-CoA <=> CoA + Acetoacetyl-CoA (R00238, EC 2.3.1.16, 2.3.1.9). Catalysed by acetyl-CoA C-acetyltransferase: EO087_12130, EO087_15920; acetyl-CoA acyltransferase: EO087_00900.
- 2-Hydroxymuconate semialdehyde <=> 2-Hydroxymuconate. 2-Hydroxymuconate semialdehyde + NAD+ + H2O <=> 2-Hydroxymuconate + NADH + H+ (R02762, EC 1.2.1.85). Catalysed by aminomuconate-semialdehyde/2-hydroxymuconate-6-semialdehyde dehydrogenase: EO087_08395.
- 2-Hydroxy-5-methyl-cis,cis-muconic semialdehyde <=> 2-Hydroxy-5-methyl-cis,cis-muconate. 2-Hydroxy-5-methyl-cis,cis-muconic semialdehyde + NAD+ + H2O <=> 2-Hydroxy-5-methyl-cis,cis-muconate + NADH + H+ (R05353, EC 1.2.1.85). Catalysed by aminomuconate-semialdehyde/2-hydroxymuconate-6-semialdehyde dehydrogenase: EO087_08395.
- Acetoacetyl-CoA <=> (R)-3-Hydroxybutanoyl-CoA. (R)-3-Hydroxybutanoyl-CoA + NADP+ <=> Acetoacetyl-CoA + NADPH + H+ (R01977, EC 1.1.1.36). Catalysed by acetoacetyl-CoA reductase: phbB (EO087_03925), phbB (EO087_07960).
- Oxaloacetate + Acetyl-CoA <=> Citrate. Citrate + CoA <=> Acetyl-CoA + H2O + Oxaloacetate (R00351, EC 2.3.3.1, 2.3.3.5). Catalysed by citrate synthase: EO087_10515; 2-methylcitrate synthase: EO087_01385.
- Isocitrate <=> Oxalosuccinate. Isocitrate + NADP+ <=> Oxalosuccinate + NADPH + H+ (R01899, EC 1.1.1.42). Catalysed by isocitrate dehydrogenase: EO087_11120.
- Oxalosuccinate <=> 2-Oxoglutarate. Oxalosuccinate <=> 2-Oxoglutarate + CO2 (R00268, EC 1.1.1.42). Catalysed by isocitrate dehydrogenase: EO087_11120.
- 5-Aminopentanoate <=> 5-Oxopentanoate. 5-Aminopentanoate + 2-Oxoglutarate <=> 5-Oxopentanoate + L-Glutamate (R02274, EC 2.6.1.48). Catalysed by 4-aminobutyrate aminotransferase / (S)-3-amino-2-methylpropionate transaminase / 5-aminovalerate transaminase: EO087_15570.
- 5-Oxopentanoate <=> Glutarate. 5-Oxopentanoate + NAD+ + H2O <=> Glutarate + NADH + H+ (R02401, EC 1.2.1.20). Catalysed by succinate-semialdehyde dehydrogenase / glutarate-semialdehyde dehydrogenase: EO087_01985.
- Glutaryl-CoA <=> Crotonoyl-CoA. Glutaryl-CoA + Electron-transferring flavoprotein <=> Crotonoyl-CoA + Reduced electron-transferring flavoprotein + CO2 (R02488, EC 1.3.8.6). Catalysed by glutaryl-CoA dehydrogenase: EO087_03650.
- L-2-Aminoadipate 6-semialdehyde <=> L-2-Aminoadipate (R13037). Catalysed by L-aminoadipate-semialdehyde dehydrogenase: EO087_03575.
- Glycine <=> L-Serine. 5,10-Methylenetetrahydrofolate + Glycine + H2O <=> Tetrahydrofolate + L-Serine (R00945, EC 2.1.2.1). Catalysed by glycine hydroxymethyltransferase: EO087_07440.
- 2-Phospho-D-glycerate <=> Phosphoenolpyruvate. 2-Phospho-D-glycerate <=> Phosphoenolpyruvate + H2O (R00658, EC 4.2.1.11). Catalysed by enolase 1/2/3: EO087_03540.
- trans-Cinnamate <=> cis-3-(3-Carboxyethenyl)-3,5-cyclohexadiene-1,2-diol. trans-Cinnamate + Oxygen + NADH + H+ <=> cis-3-(3-Carboxyethenyl)-3,5-cyclohexadiene-1,2-diol + NAD+ (R06783, EC 1.14.12.19). Catalysed by 3-phenylpropionate/trans-cinnamate dioxygenase ferredoxin component: EO087_15510.
- 5-Carboxy-2-pentenoyl-CoA <=> (3S)-3-Hydroxyadipyl-CoA. 5-Carboxy-2-pentenoyl-CoA + H2O <=> (3S)-3-Hydroxyadipyl-CoA (R06942, EC 4.2.1.17). Catalysed by 3-hydroxyacyl-CoA dehydrogenase / enoyl-CoA hydratase / 3-hydroxybutyryl-CoA epimerase: EO087_14565.
- (3S)-3-Hydroxyadipyl-CoA <=> 3-Oxoadipyl-CoA. (3S)-3-Hydroxyadipyl-CoA + NAD+ <=> 3-Oxoadipyl-CoA + NADH + H+ (R06941, EC 1.1.1.35). Catalysed by 3-hydroxyacyl-CoA dehydrogenase / enoyl-CoA hydratase / 3-hydroxybutyryl-CoA epimerase: EO087_14565.
- 3-Oxoadipyl-CoA <=> Succinyl-CoA. Succinyl-CoA + Acetyl-CoA <=> CoA + 3-Oxoadipyl-CoA (R00829, EC 2.3.1.16). Catalysed by acetyl-CoA acyltransferase: EO087_00900.
- Acetate <=> Acetyl-CoA. ATP + Acetate + CoA <=> AMP + Diphosphate + Acetyl-CoA (R00235, EC 6.2.1.1). Catalysed by acetyl-CoA synthetase: acs (EO087_11705).
- 10-Formyltetrahydrofolate <=> 5,10-Methenyltetrahydrofolate. 5,10-Methenyltetrahydrofolate + H2O <=> 10-Formyltetrahydrofolate + H+ (R01655, EC 3.5.4.9). Catalysed by methylenetetrahydrofolate dehydrogenase (NADP+) / methenyltetrahydrofolate cyclohydrolase: folD (EO087_00955).
- 5,10-Methenyltetrahydrofolate <=> 5,10-Methylenetetrahydrofolate. 5,10-Methylenetetrahydrofolate + NADP+ <=> 5,10-Methenyltetrahydrofolate + NADPH (R01220, EC 1.5.1.5). Catalysed by methylenetetrahydrofolate dehydrogenase (NADP+) / methenyltetrahydrofolate cyclohydrolase: folD.
- 5,10-Methylenetetrahydrofolate <=> 5-Methyltetrahydrofolate. 5-Methyltetrahydrofolate + NAD+ <=> 5,10-Methylenetetrahydrofolate + NADH + H+ (R07168, EC 1.5.1.54). Catalysed by methylenetetrahydrofolate reductase (NADH): metF (EO087_14190).
- (2R)-3-Sulfolactate <=> 3-Sulfopyruvate. (2R)-3-Sulfolactate + NAD+ <=> 3-Sulfopyruvate + NADH + H+ (R07136, EC 1.1.1.37). Catalysed by malate dehydrogenase: EO087_04975.
- D-Galactonate <=> 2-Dehydro-3-deoxy-D-galactonate. D-Galactonate <=> 2-Dehydro-3-deoxy-D-galactonate + H2O (R03033, EC 4.2.1.6). Catalysed by galactonate dehydratase: EO087_07080, dgoD (EO087_11350).
- L-Aspartate <=> 4-Phospho-L-aspartate. ATP + L-Aspartate <=> ADP + 4-Phospho-L-aspartate (R00480, EC 2.7.2.4). Catalysed by bifunctional diaminopimelate decarboxylase / aspartate kinase: EO087_15585.
- 4-Phospho-L-aspartate <=> L-Aspartate 4-semialdehyde. L-Aspartate 4-semialdehyde + Orthophosphate + NADP+ <=> 4-Phospho-L-aspartate + NADPH + H+ (R02291, EC 1.2.1.11). Catalysed by aspartate-semialdehyde dehydrogenase: EO087_05265.
- D-Fructose 6-phosphate <=> D-Fructose 1,6-bisphosphate. ATP + D-Fructose 6-phosphate <=> ADP + D-Fructose 1,6-bisphosphate (R00756, EC 2.7.1.11). Catalysed by ATP-dependent phosphofructokinase / diphosphate-dependent phosphofructokinase: EO087_09090.
- (S)-Malate <=> Pyruvate + CO2. (S)-Malate + NADP+ <=> Pyruvate + CO2 + NADPH + H+ (R00216, EC 1.1.1.40). Catalysed by malate dehydrogenase (oxaloacetate-decarboxylating)(NADP+): EO087_12805.
- Sulfate <=> Adenylyl sulfate. ATP + Sulfate <=> Diphosphate + Adenylyl sulfate (R00529, EC 2.7.7.4). Catalysed by bifunctional enzyme CysN/CysC: cysC (EO087_08710); sulfate adenylyltransferase subunit 2: cysD (EO087_08715).
- Adenylyl sulfate <=> 3'-Phosphoadenylyl sulfate. ATP + Adenylyl sulfate <=> ADP + 3'-Phosphoadenylyl sulfate (R00509, EC 2.7.1.25). Catalysed by bifunctional enzyme CysN/CysC: cysC.
- 3-(Methylthio)propanoyl-CoA <=> 3-(Methylthio)acryloyl-CoA. 3-(Methylthio)propanoyl-CoA + Acceptor <=> 3-(Methylthio)acryloyl-CoA + Reduced acceptor (R11130, EC 1.3.99.41). Catalysed by 3-(methylsulfanyl)propanoyl-CoA dehydrogenase: EO087_04550.
- Thiosulfate <=> Tetrathionate. 2 Thiosulfate + 2 Ferricytochrome c <=> Tetrathionate + 2 Ferrocytochrome c (R00029, EC 1.8.2.2). Catalysed by thiosulfate dehydrogenase: EO087_13310.
- Glycolaldehyde <=> Glycolate. Glycolaldehyde + NAD+ + H2O <=> Glycolate + NADH + H+ (R01333, EC 1.2.1.21). Catalysed by lactaldehyde dehydrogenase / glycolaldehyde dehydrogenase: aldA (EO087_07090).
